3-methylbutanol biosynthesis (engineered) in an organism or community that the file does not name
Subsystem of Fischerella-sp-NIES-3754 (paromita98/RECONSTRUCTION-OF-GENOME-SCALE-METABOLIC-MODEL), a genome-scale metabolic model of an organism or community that the file does not name. It holds 25 reactions and 4 genes.

1. Ethanol:NAD+ oxidoreductase (rxn00543_c0), EC 1.1.1.1
   NAD + Ethanol <=> H+ + NADH + Acetaldehyde  (cytosol)

2. (2R,3S)-3-methylmalate:NAD+ oxidoreductase (rxn00735_c0), EC 1.1.1.85
   NAD + D-erythro-3-Methylmalate => CO2 + NADH + 2-Oxobutyrate  (cytosol)
   Genes: NZ_AP017305_1_3999492_4000553

3. Glycerol:NAD+ oxidoreductase (rxn00763_c0), EC 1.1.1.1
   NAD + Glycerol <=> H+ + NADH + D-Glyceraldehyde  (cytosol)

4. acetyl-CoA:3-methyl-2-oxobutanoate C-acetyltransferase (thioester-hydrolysing, carboxymethyl-forming) (rxn00902_c0), EC 2.3.3.13, 4.1.3.12
   H2O + Acetyl-CoA + 3-Methyl-2-oxobutanoate => H+ + CoA + 2-Isopropylmalate  (cytosol)
   Genes: NZ_AP017305_1_2409976_2408414 or NZ_AP017305_1_4024088_4022976

5. 2-Isopropylmalate hydro-lyase (rxn02789_c0), EC 4.2.1.33
   2-Isopropylmalate <=> H2O + 2-Isopropylmaleate  (cytosol)
   Genes: NZ_AP017305_1_4737220_4735820

6. 3-Isopropylmalate hydro-lyase (rxn02811_c0), EC 4.2.1.33
   3-Isopropylmalate <=> H2O + 2-Isopropylmaleate  (cytosol)
   Genes: NZ_AP017305_1_4737220_4735820

7. 3-isopropylmalate dehydratase (rxn12193_c0), EC 4.2.1.33
   2-Isopropylmalate <=> 3-Isopropylmalate  (cytosol)
   Genes: NZ_AP017305_1_4737220_4735820

8. 3-Isopropylmalate:NAD+ oxidoreductase (rxn03062_c0), EC 1.1.1.85
   NAD + 3-Isopropylmalate <=> H+ + NADH + 2-isopropyl-3-oxosuccinate  (cytosol)
   Genes: NZ_AP017305_1_3999492_4000553

9. 3-isopropylmalate dehydrogenase (rxn11245_c0), EC 1.1.1.85
   NAD + 3-Isopropylmalate => CO2 + NADH + 4MOP  (cytosol)
   Genes: NZ_AP017305_1_3999492_4000553

10. Retinol:NAD+ oxidoreductase (rxn01530_c0), EC 1.1.1.1
   NAD + Retinol <=> H+ + NADH + Retinal  (cytosol)

11. Propane-1,3-diol:NAD+ 1-oxidoreductase (rxn01710_c0), EC 1.1.1.1
   H+ + NADH + Propanal <=> NAD + Optal  (cytosol)

12. Phenylethylalcohol:NAD+ oxidoreductase (rxn01902_c0), EC 1.1.1.1
   NAD + 2-phenylethanol <=> H+ + NADH + alpha-Tolualdehyde  (cytosol)

13. (3S)-3-Methyl-2-oxopentanoate carboxy-lyase (rxn02748_c0), EC 4.1.1.72
   H+ + 3MOP => CO2 + 2-Methylbutanal  (cytosol)

14. 4-Hydroxyphenylethanol:NAD+ oxidoreductase (rxn02996_c0), EC 1.1.1.1
   NAD + Tyrosol <=> H+ + NADH + 4-Hydroxyphenylacetaldehyde  (cytosol)

15. rxn03282 (rxn03282_c0), EC 1.1.1.1
   NAD + 5beta-Cholestane-3alpha,7alpha,26-triol <=> H+ + NADH + 3alpha,7alpha-Dihydroxy-5beta-cholestan-26-al  (cytosol)

16. 3,4-Dihydroxyphenylethyleneglycol:NAD+ oxidoreductase (rxn03333_c0), EC 1.1.1.1
   NAD + 3,4-Dihydroxyphenylethyleneglycol <=> H+ + NADH + 3,4-Dihydroxymandelaldehyde  (cytosol)

17. 3-Methylbutanol:NAD(P) oxidoreductase (rxn03955_c0), EC 1.1.1.1
   NAD + Isoamyl alcohol <=> H+ + NADH + 3-Methylbutanal  (cytosol)

18. 1-hydroxymethylnaphthalene:NAD+ oxidoreductase (rxn04726_c0), EC 1.1.1.1
   NAD + 1-Naphthalenemethanol <=> H+ + NADH + 1-Naphthaldehyde  (cytosol)

19. (2-naphthyl)methanol:NAD+ oxidoreductase (rxn04736_c0), EC 1.1.1.1
   NAD + (2-Naphthyl)methanol <=> H+ + NADH + 2-Naphthaldehyde  (cytosol)

20. Trichloroethanol:NAD+ oxidoreductase (rxn04908_c0), EC 1.1.1.1
   H+ + NADH + Chloral hydrate => H2O + NAD + Trichloroethanol  (cytosol)

21. alcophosphamide:NAD+ oxidoreductase (rxn11809_c0), EC 1.1.1.1
   H+ + NADH + Aldophosphamide <=> NAD + Alcophosphamide  (cytosol)

22. 2-phenyl-1,3-propanediol monocarbamate:NAD+ oxidoreductase (rxn11834_c0), EC 1.1.1.1
   NAD + 2-Phenyl-1,3-propanediol monocarbamate <=> H+ + NADH + 3-Carbamoyl-2-phenylpropionaldehyde  (cytosol)

23. 4-hydroxy-5-phenyltetrahydro-1,3-oxazin-2-one:NAD+ oxidoreductase (rxn11838_c0), EC 1.1.1.1
   NAD + 4-Hydroxy-5-phenyltetrahydro-1,3-oxazin-2-one <=> H+ + NADH + 5-Phenyl-1,3-oxazinane-2,4-dione  (cytosol)

24. trans-3-Chloro-2-propene-1-ol:NAD+ oxidoreductase (rxn14054_c0), EC 1.1.1.1
   NAD + trans-3-Chloro-2-propene-1-ol <=> H+ + NADH + 3-Chloroallyl aldehyde  (cytosol)

25. cis-3-Chloro-2-propene-1-ol:NAD+ oxidoreductase (rxn14089_c0), EC 1.1.1.1
   NAD + cis-3-Chloro-2-propene-1-ol <=> H+ + NADH + cis-3-Chloroallyl aldehyde  (cytosol)